ATP-driven transport in an organism or community that the file does not name
Subsystem of SRR9274808.asm1 (Gibbons-Lab/2021_microbiome_course_data), a genome-scale metabolic model of an organism or community that the file does not name. It holds 12 reactions and 18 genes.
The model file names no subsystems; reactions are grouped by the subsystem or pathway that their identifiers have in BiGG, VMH, KEGG or MetaCyc, so a group may be only a fragment of its pathway.

reaction | equation | compartment | EC | gene rule | PMID
L-arginine transport via ABC system | L-Arginine [extracellular space] + ATP [cytosol] + H2O [cytosol] => ADP [cytosol] + L-Arginine [cytosol] + H+ [cytosol] + Phosphate [cytosol] | several | 3.6.3.21 | k141_26_127 or k141_44_195 or k141_44_91 or k141_44_92 or (k141_44_90 and k141_44_92) or (k141_44_89 and k141_44_91 and k141_44_92) | -
L-asparagine transport via ABC system | L-Asparagine [extracellular space] + ATP [cytosol] + H2O [cytosol] => ADP [cytosol] + L-Asparagine [cytosol] + H+ [cytosol] + Phosphate [cytosol] | several | - | k141_26_127 or k141_44_195 or k141_44_91 or k141_44_92 | -
Glycine transport via ABC system | ATP [cytosol] + Glycine [extracellular space] + H2O [cytosol] => ADP [cytosol] + Glycine [cytosol] + H+ [cytosol] + Phosphate [cytosol] | several | - | k141_26_127 or k141_44_195 or k141_44_91 or k141_44_92 | -
L-lysine transport via ABC system | ATP [cytosol] + H2O [cytosol] + L-Lysine [extracellular space] => ADP [cytosol] + H+ [cytosol] + L-Lysine [cytosol] + Phosphate [cytosol] | several | 3.6.3.21 | k141_26_127 or k141_44_165 or k141_44_195 or k141_44_91 or k141_44_92 | -
NAabc | ATP [cytosol] + H2O [cytosol] + Sodium [extracellular space] => ADP [cytosol] + H+ [cytosol] + Sodium [cytosol] + Phosphate [cytosol] | several | - | k141_23_107 or k141_23_96 or k141_51_63 | -
NO3abc | ATP [cytosol] + H2O [cytosol] + Nitrate [extracellular space] => ADP [cytosol] + H+ [cytosol] + Nitrate [cytosol] + Phosphate [cytosol] | several | - | k141_23_242 | -
PHEabc | ATP [cytosol] + H2O [cytosol] + L-Phenylalanine [extracellular space] => ADP [cytosol] + H+ [cytosol] + L-Phenylalanine [cytosol] + Phosphate [cytosol] | several | - | k141_26_127 or k141_44_195 or k141_44_91 or k141_44_92 | -
Raffinose transport via ABC system (import) | ATP [cytosol] + H2O [cytosol] + Raffinose [extracellular space] => ADP [cytosol] + H+ [cytosol] + Phosphate [cytosol] + Raffinose [cytosol] | several | - | k141_22_15 and k141_22_16 | -
L-serine transport via ABC system | ATP [cytosol] + H2O [cytosol] + L-Serine [extracellular space] => ADP [cytosol] + H+ [cytosol] + Phosphate [cytosol] + L-Serine [cytosol] | several | - | k141_26_127 or k141_44_195 or k141_44_91 or k141_44_92 | -
L-threonine transport via ABC system | ATP [cytosol] + H2O [cytosol] + L-Threonine [extracellular space] => ADP [cytosol] + H+ [cytosol] + Phosphate [cytosol] + L-Threonine [cytosol] | several | - | k141_26_127 or k141_44_195 or k141_44_91 or k141_44_92 or (k141_44_223 and k141_44_224 and k141_44_225 and k141_44_226 and k141_44_227) | -
TRPabc | ATP [cytosol] + H2O [cytosol] + L-Tryptophan [extracellular space] => ADP [cytosol] + H+ [cytosol] + Phosphate [cytosol] + L-Tryptophan [cytosol] | several | - | k141_26_127 or k141_44_195 or k141_44_91 or k141_44_92 | -
TYRabc | ATP [cytosol] + H2O [cytosol] + L-Tyrosine [extracellular space] => ADP [cytosol] + H+ [cytosol] + Phosphate [cytosol] + L-Tyrosine [cytosol] | several | - | k141_26_127 or k141_44_195 or k141_44_91 or k141_44_92 | -